Pathway: Degradation of flavonoids - Bacillus spizizenii TU-B-10
KEGG pathway bst00946
Organism: Bacillus spizizenii TU-B-10 (Prokaryotes > Bacteria > Bacilli > Bacillus)
The steps and any description are KEGG's general ones. This genome's genes are matched to them by orthology.
Class: Metabolism > Biosynthesis of other secondary metabolites

[Reactions]
  Genistein + ATP + H2O <=> Genistein 7-O-phosphate + AMP + Orthophosphate (R13681, EC 2.7.9.7). Catalysed by phenolic phosphate synthase: GYO_3859.
  Genistein + ATP + H2O <=> Genistein 4'-O-phosphate + AMP + Orthophosphate (R13682, EC 2.7.9.7). Catalysed by phenolic phosphate synthase: GYO_3859.
